One subsystem of Path2Models BMID000000142039, a genome-scale metabolic model of Renibacterium salmoninarum (strain ATCC 33209 / DSM 20767 / JCM 11484 / NBRC 15589 / NCIMB 2235): 26 reactions and 77 genes.
The model assigns no subsystems; reactions are grouped by the KEGG pathway of their KEGG reaction, so a group may be only a fragment of its pathway. Arrows are two-way because the pipeline did not curate directions.

1. D-fructose-1,6-bisphosphate D-glyceraldehyde-3-phosphate-lyase (glycerone-phosphate-forming), EC 4.1.2.13
   D-fructofuranose 1,6-bisphosphate(4-) <-> D-glyceraldehyde 3-phosphate + glycerone phosphate  (intracellular)
   Genes: RSal33209_3394 or MetaCyc_GHX1_3394_MONOMER
   KEGG R01068, R01070

2. ATP:glycerone phosphotransferase, EC 2.7.1.29
   H(+) + ADP + glycerone phosphate <-> ATP + glycerone  (intracellular)
   Genes: RSal33209_3183 or RSal33209_3184 or MetaCyc_GHX1_1783_MONOMER or MetaCyc_GHX1_3183_MONOMER or MetaCyc_GHX1_3184_MONOMER or MetaCyc_GHX1_3185_MONOMER
   KEGG R01011

3. ATP:D-fructose-6-phosphate 1-phosphotransferase, EC 2.7.1.11
   H(+) + D-fructofuranose 1,6-bisphosphate(4-) + ADP <-> ATP + beta-D-fructofuranose 6-phosphate(2-)  (intracellular)
   Genes: RSal33209_0973 or RSal33209_3028 or MetaCyc_GHX1_973_MONOMER
   KEGG R00756, R04779

4. D-Fructose-1,6-bisphosphate 1-phosphohydrolase, EC 3.1.3.11
   H2O + D-fructofuranose 1,6-bisphosphate(4-) <-> beta-D-fructofuranose 6-phosphate(2-) + phosphate  (intracellular)
   Genes: RSal33209_3028 or RSal33209_0973 or MetaCyc_GHX1_3028_MONOMER
   KEGG R00762, R04780

5. 3-Phosphoserine:2-oxoglutarate aminotransferase, EC 2.6.1.52
   2-oxoglutarate + O-phospho-L-serine <-> 3-phospho-hydroxypyruvate + L-glutamate  (intracellular)
   Genes: RSal33209_0496 or MetaCyc_GHX1_496_MONOMER or MetaCyc_GHX1_497_MONOMER
   KEGG R04173

6. 3-Phospho-D-glycerate:NAD+ 2-oxidoreductase, EC 1.1.1.95
   H(+) + NADH(2-) + 3-phospho-hydroxypyruvate <-> 3-phospho-D-glycerate + NAD(+)  (intracellular)
   Genes: RSal33209_1046 or MetaCyc_GHX1_1041_MONOMER or MetaCyc_GHX1_1046_MONOMER or MetaCyc_GHX1_110_MONOMER or MetaCyc_GHX1_111_MONOMER or MetaCyc_GHX1_3445_MONOMER
   KEGG R01513

7. 2-Phospho-D-glycerate 2,3-phosphomutase, EC 5.4.2.1, 5.4.2.4
   3-phospho-D-glycerate <-> 2-phospho-D-glycerate  (intracellular)
   Genes: RSal33209_0404 or RSal33209_0852 or RSal33209_3240 or RSal33209_3544 or MetaCyc_GHX1_852_MONOMER or MetaCyc_GHX1_1604_MONOMER or MetaCyc_GHX1_3544_MONOMER or MetaCyc_GHX1_404_MONOMER or MetaCyc_GHX1_2709_MONOMER
   KEGG R01518

8. 2-phospho-D-glycerate hydro-lyase (phosphoenolpyruvate-forming), EC 4.2.1.11
   H2O + phosphoenolpyruvate <-> 2-phospho-D-glycerate  (intracellular)
   Genes: RSal33209_0332 or MetaCyc_GHX1_332_MONOMER
   KEGG R00658

9. Formate:NAD+ oxidoreductase, EC 1.2.1.2
   formate + NAD(+) <-> NADH(2-) + CO(2)  (intracellular)
   Genes: RSal33209_0507 or RSal33209_0510 or MetaCyc_GHX1_510_MONOMER or MetaCyc_GHX1_511_MONOMER or MetaCyc_GHX1_507_MONOMER or MetaCyc_GHX1_508_MONOMER or MetaCyc_GHX1_509_MONOMER
   KEGG R00519

10. pyruvate:ferredoxin 2-oxidoreductase (CoA-acetylating), EC 1.2.7.-, 1.2.7.1
   H(+) + CO(2) + reduced ferredoxin + acetyl-CoA(4-) <-> CoA + oxidized ferredoxin + pyruvate  (intracellular)
   Genes: RSal33209_0039 or RSal33209_0546 or RSal33209_0547 or RSal33209_0548 or RSal33209_0568 or RSal33209_0569 or RSal33209_0570 or RSal33209_1106 or RSal33209_1510 or RSal33209_1511 or RSal33209_1512 or RSal33209_2431 or RSal33209_2651 or RSal33209_2652 or RSal33209_2653 or RSal33209_2963
   KEGG R01196

11. ATP:pyruvate,water phosphotransferase, EC 2.7.9.2
   H2O + pyruvate + ATP <-> 2 H(+) + AMP + phosphoenolpyruvate + phosphate  (intracellular)
   Genes: RSal33209_2327
   KEGG R00199

12. phosphate:oxaloacetate carboxy-lyase (adding phosphate;phosphoenolpyruvate-forming), EC 4.1.1.31
   H(+) + oxaloacetate + phosphate <-> CO(2) + H2O + phosphoenolpyruvate  (intracellular)
   Genes: RSal33209_0029
   KEGG R00345

13. formate:NADP+ oxidoreductase, EC 1.2.1.2, 1.2.1.43
   formate + NADP(+) <-> CO(2) + NADPH  (intracellular)
   Genes: RSal33209_0507 or RSal33209_0510 or MetaCyc_GHX1_510_MONOMER or MetaCyc_GHX1_511_MONOMER
   KEGG R00134

14. methanol:NAD+ oxidoreductase, EC 1.1.1.244
   H(+) + NADH(2-) + formaldehyde <-> methanol + NAD(+)  (intracellular)
   Genes: RSal33209_0845
   KEGG R00605

15. Methanol:oxygen oxidereductase, EC 1.1.3.13
   hydrogen peroxide + formaldehyde <-> methanol + dioxygen  (intracellular)
   Genes: RSal33209_0845
   KEGG R00608

16. methanol:ferricytochrome-c oxidoreductase, EC 1.1.2.7
   2 H(+) + 2 ferrocytochrome c + formaldehyde <-> methanol + 2 ferricytochrome c  (intracellular)
   Genes: RSal33209_0845
   KEGG R01146

17. (S)-malate:NAD+ oxidoreductase, EC 1.1.1.299, 1.1.1.37, 1.1.1.38
   H(+) + NADH(2-) + oxaloacetate <-> NAD(+) + (S)-malate  (intracellular)
   KEGG R00342

18. O-phospho-L-serine phosphohydrolase, EC 3.1.3.2, 3.1.3.26, 3.1.3.3, 3.1.3.8
   H2O + O-phospho-L-serine <-> L-serine + phosphate  (intracellular)
   Genes: RSal33209_2096 or MetaCyc_GHX1_2096_MONOMER or MetaCyc_GHX1_2715_MONOMER
   KEGG R00582

19. 5,10-Methylenetetrahydrofolate:glycine hydroxymethyltransferase, EC 2.1.2.1
   (6R)-5,10-methylenetetrahydrofolate + H2O + glycine <-> L-serine + (6S)-5,6,7,8-tetrahydrofolate  (intracellular)
   Genes: RSal33209_0271 or RSal33209_1724 or RSal33209_1722 or MetaCyc_GHX1_271_MONOMER or MetaCyc_GHX1_1724_MONOMER
   KEGG R00945

20. 5,10-methylenetetrahydromethanopterin:glycine hydroxymethyltransferase, EC 2.1.2.-, 2.1.2.1
   H2O + glycine + 5,10-methylenetetrahydromethanopterin(3-) <-> L-serine + 5,6,7,8-tetrahydromethanopterin(3-)  (intracellular)
   Genes: RSal33209_0271 or RSal33209_1724
   KEGG R09099

21. L-Serine:glyoxylate aminotransferase, EC 2.6.1.45
   L-serine + glyoxylate <-> glycine + 3-hydroxypyruvate  (intracellular)
   Genes: RSal33209_0271 or RSal33209_1724
   KEGG R00588

22. ATP:acetate phosphotransferase, EC 2.7.2.1, 2.7.2.15
   acetyl phosphate(2-) + ADP <-> acetate + ATP  (intracellular)
   Genes: RSal33209_2670 or MetaCyc_GHX1_2670_MONOMER
   KEGG R00315

23. Acetate:CoA ligase (AMP-forming), EC 6.2.1.1
   diphosphate(3-) + AMP + acetyl-CoA(4-) <-> CoA + acetate + ATP  (intracellular)
   Genes: RSal33209_1846 or RSal33209_2768 or MetaCyc_GHX1_1845_MONOMER or MetaCyc_GHX1_1846_MONOMER or MetaCyc_GHX1_2765_MONOMER or MetaCyc_GHX1_2766_MONOMER or MetaCyc_GHX1_2767_MONOMER or MetaCyc_GHX1_2768_MONOMER
   KEGG R00235

24. (R)-2-phospho-3-sulfolactate phosphohydrolase, EC 3.1.3.71
   (2R)-2-O-phosphonato-3-sulfonatolactate(4-) + H2O <-> (R)-3-sulfolactate + phosphate  (intracellular)
   Genes: RSal33209_1572
   KEGG R05789

25. acetyl-CoA:phosphate acetyltransferase, EC 2.3.1.8
   CoA + acetyl phosphate(2-) <-> acetyl-CoA(4-) + phosphate  (intracellular)
   KEGG R00230

26. S-(hydroxymethyl)glutathione synthase, EC 4.4.1.22
   formaldehyde + glutathione <-> S-(hydroxymethyl)glutathione(1-)  (intracellular)
   KEGG R06982

Subsystem: Methane metabolism